iYL1228 strain model KP7362: Butanoate Metabolism
Organism: Klebsiella pneumoniae strain KP7362
4 reactions and 2 genes.

reaction | equation | compartment | EC | gene rule | PMID
Acetolactate decarboxylase | (S)-2-Acetolactate + H+ => R Acetoin C4H8O2 + CO2 | cytosol | 4.1.1.5 | KPN_02059 | -
Acetoin dehydrogenase | R Acetoin C4H8O2 + NAD+ => Diacetyl C4H6O2 + H+ + NADH | cytosol | 1.1.1.303 | KPN_02061 | -
Acetoin dehydrogenase | R Acetoin C4H8O2 + NADP+ => Diacetyl C4H6O2 + H+ + NADPH | cytosol | - | KPN_02061 | -
R R  butanediol dehydrogenase | R R 2 3 Butanediol C4H10O2 + NAD+ <=> R Acetoin C4H8O2 + H+ + NADH | cytosol | 1.1.1.4 | - | -

Genes: KPN_02059, KPN_02061